Glycerophospholipid metabolism in Brevibacillus brevis NBRC 100599 (part 2 of 2)
Subsystem of AGORA 1.03 Brevibacillus brevis NBRC 100599, a genome-scale metabolic model of Brevibacillus brevis NBRC 100599. It holds 178 reactions and 31 genes.

- 1,2-Dianteisoheptadecanoyl-sn-glycerol + ATP -> ADP + H+ + 1,2-dianteisoheptadecanoyl-sn-glycerol 3-phosphate (14-methyl-hexadecanoyl, anteiso-C17) in the cytosol. anteisoheptadecanoyl-Diacylglycerol kinase, encoded by g.1051.peg.1566.
- Glycerol 3-phosphate + H+ + fa1coa,Iso-C14:0 CoA Isotetradecanoyl-CoA -> 1-isotetradecanoyl-sn-glycerol 3-phosphate (12-methyl-tridecanoyl, iso-C14) + CoA in the cytosol. isotetradecanoyl-glycerol-3-phosphate O-acyltransferase, encoded by g.1051.peg.2095 and g.1051.peg.1049.
- 1-isotetradecanoyl-sn-glycerol 3-phosphate (12-methyl-tridecanoyl, iso-C14) + fa1coa,Iso-C14:0 CoA Isotetradecanoyl-CoA -> CoA + H+ + 1,2-diisotetradecanoyl-sn-glycerol 3-phosphate (12-methyl-tridecanoyl, iso-C14) in the cytosol. isotetradecanoyl-1-acylglycerol-3-phosphate O-acyltransferase, encoded by g.1051.peg.1997.
- CTP + H+ + 1,2-diisotetradecanoyl-sn-glycerol 3-phosphate (12-methyl-tridecanoyl, iso-C14) -> CDP-1,2-diisotetradecanoylglycerol (12-methyl-tridecanoyl, iso-C14) + Diphosphate in the cytosol. isotetradecanoyl-phosphatidate cytidylyltransferase, encoded by g.1051.peg.2178.
- CDP-1,2-diisotetradecanoylglycerol (12-methyl-tridecanoyl, iso-C14) + Glycerol 3-phosphate -> CMP + H+ + Phosphatidylglycerophosphate (12-methyltridecanoyl, iso-C14) in the cytosol. isotetradecanoyl-CDPdiacylglycerolsn-glycerol-3-phosphate 3-phosphatidyltransferase, encoded by g.1051.peg.2117 or g.1051.peg.4202.
- CDP-1,2-diisotetradecanoylglycerol (12-methyl-tridecanoyl, iso-C14) + L-serine -> CMP + H+ + Phosphatidylserine (12-methyl-tridecanoyl, iso-C14) in the cytosol. isotetradecanoyl-CDPdiacylglycerol-serine O-phosphatidyltransferase, encoded by g.1051.peg.1973.
- H+ + Phosphatidylserine (12-methyl-tridecanoyl, iso-C14) -> CO2 + Phosphatidylethanolamine (12-methyl-tridecanoyl, iso-C14) in the cytosol. isotetradecanoyl-phosphatidylserine decarboxylase, encoded by g.1051.peg.5069.
- Glycerol 3-phosphate + H+ + fa3coa,Iso-C15:0 CoA Isopentadecanoyl-CoA -> 1-isopentadecanoyl-sn-glycerol 3-phosphate (13-methyl-tetradecanoyl, iso-C15) + CoA in the cytosol. isopentadecanoyl-glycerol-3-phosphate O-acyltransferase, encoded by g.1051.peg.1049 and g.1051.peg.2095.
- 1-isopentadecanoyl-sn-glycerol 3-phosphate (13-methyl-tetradecanoyl, iso-C15) + fa3coa,Iso-C15:0 CoA Isopentadecanoyl-CoA -> CoA + H+ + 1,2-diisopentadecanoyl-sn-glycerol 3-phosphate (13-methyl-tetradecanoyl, iso-C15) in the cytosol. isopentadecanoyl-1-acylglycerol-3-phosphate O-acyltransferase, encoded by g.1051.peg.1997.
- CTP + H+ + 1,2-diisopentadecanoyl-sn-glycerol 3-phosphate (13-methyl-tetradecanoyl, iso-C15) -> CDP-1,2-diisopentadecanoylglycerol (13-methyl-tetradecanoyl, iso-C15) + Diphosphate in the cytosol. isopentadecanoyl-phosphatidate cytidylyltransferase, encoded by g.1051.peg.2178.
- CDP-1,2-diisopentadecanoylglycerol (13-methyl-tetradecanoyl, iso-C15) + Glycerol 3-phosphate -> CMP + H+ + Phosphatidylglycerophosphate (13-methyltetradecanoyl, iso-C15) in the cytosol. isopentadecanoyl-CDPdiacylglycerolsn-glycerol-3-phosphate 3-phosphatidyltransferase, encoded by g.1051.peg.4202 or g.1051.peg.2117.
- CDP-1,2-diisopentadecanoylglycerol (13-methyl-tetradecanoyl, iso-C15) + L-serine -> CMP + H+ + Phosphatidylserine (13-methyl-tetradecanoyl, iso-C15) in the cytosol. isopentadecanoyl-CDPdiacylglycerol-serine O-phosphatidyltransferase, encoded by g.1051.peg.1973.
- H+ + Phosphatidylserine (13-methyl-tetradecanoyl, iso-C15) -> CO2 + Phosphatidylethanolamine (13-methyl-tetradecanoyl, iso-C15) in the cytosol. isopentadecanoyl-phosphatidylserine decarboxylase, encoded by g.1051.peg.5069.
- Glycerol 3-phosphate + H+ + fa6coa,Iso-C16:0 CoA Isohexadecanoyl-CoA -> 1-isohexadecanoyl-sn-glycerol 3-phosphate (14-methyl-pentadecanoyl, iso-C16) + CoA in the cytosol. isohexadecanoyl-glycerol-3-phosphate O-acyltransferase, encoded by g.1051.peg.2095 and g.1051.peg.1049.
- 1-isohexadecanoyl-sn-glycerol 3-phosphate (14-methyl-pentadecanoyl, iso-C16) + fa6coa,Iso-C16:0 CoA Isohexadecanoyl-CoA -> CoA + H+ + 1,2-diisohexadecanoyl-sn-glycerol 3-phosphate (14-methyl-pentadecanoyl, iso-C16) in the cytosol. isohexadecanoyl-1-acylglycerol-3-phosphate O-acyltransferase, encoded by g.1051.peg.1997.
- CTP + H+ + 1,2-diisohexadecanoyl-sn-glycerol 3-phosphate (14-methyl-pentadecanoyl, iso-C16) -> CDP-1,2-diisohexadecanoylglycerol (14-methyl-pentadecanoyl, iso-C16) + Diphosphate in the cytosol. isohexadecanoyl-phosphatidate cytidylyltransferase, encoded by g.1051.peg.2178.
- CDP-1,2-diisohexadecanoylglycerol (14-methyl-pentadecanoyl, iso-C16) + Glycerol 3-phosphate -> CMP + H+ + Phosphatidylglycerophosphate (14-methylpentadecanoyl, iso-C16) in the cytosol. isohexadecanoyl-CDPdiacylglycerolsn-glycerol-3-phosphate 3-phosphatidyltransferase, encoded by g.1051.peg.2117 or g.1051.peg.4202.
- CDP-1,2-diisohexadecanoylglycerol (14-methyl-pentadecanoyl, iso-C16) + L-serine -> CMP + H+ + Phosphatidylserine (14-methyl-pentadecanoyl, iso-C16) in the cytosol. isohexadecanoyl-CDPdiacylglycerol-serine O-phosphatidyltransferase, encoded by g.1051.peg.1973.
- H+ + Phosphatidylserine (14-methyl-pentadecanoyl, iso-C16) -> CO2 + Phosphatidylethanolamine (14-methyl-pentadecanoyl, iso-C16) in the cytosol. isohexadecanoyl-phosphatidylserine decarboxylase, encoded by g.1051.peg.5069.
- Glycerol 3-phosphate + fa11coa, Iso-C17:0 CoA Isoheptadecanoyl-CoA -> 1-isoheptadecanoyl-sn-glycerol 3-phosphate (15-methyl-hexadecanoyl, iso-C17) + CoA in the cytosol. isoheptadecanoyl-glycerol-3-phosphate O-acyltransferase, encoded by g.1051.peg.1049 and g.1051.peg.2095.
- 1-isoheptadecanoyl-sn-glycerol 3-phosphate (15-methyl-hexadecanoyl, iso-C17) + fa11coa, Iso-C17:0 CoA Isoheptadecanoyl-CoA -> CoA + 1,2-diisoheptadecanoyl-sn-glycerol 3-phosphate (15-methyl-hexadecanoyl, iso-C17) in the cytosol. isoheptadecanoyl-1-acylglycerol-3-phosphate O-acyltransferase, encoded by g.1051.peg.1997.
- CTP + H+ + 1,2-diisoheptadecanoyl-sn-glycerol 3-phosphate (15-methyl-hexadecanoyl, iso-C17) -> CDP-1,2-diisoheptadecanoylglycerol (15-methyl-hexadecanoyl, iso-C17) + Diphosphate in the cytosol. isoheptadecanoyl-phosphatidate cytidylyltransferase, encoded by g.1051.peg.2178.
- CDP-1,2-diisoheptadecanoylglycerol (15-methyl-hexadecanoyl, iso-C17) + Glycerol 3-phosphate -> CMP + H+ + Phosphatidylglycerophosphate (15-methyl-hexadecanoyl, iso-C17) in the cytosol. isoheptadecanoyl-CDPdiacylglycerolsn-glycerol-3-phosphate 3-phosphatidyltransferase, encoded by g.1051.peg.2117 or g.1051.peg.4202.
- H2O + Phosphatidylglycerophosphate (15-methyl-hexadecanoyl, iso-C17) -> Phosphatidylglycerol (15-methyl-hexadecanoyl, iso-C17) + phosphate in the cytosol. isoheptadecanoyl-Phosphatidylglycerophosphate phosphohydrolase, encoded by unknown gene.
- CDP-1,2-diisoheptadecanoylglycerol (15-methyl-hexadecanoyl, iso-C17) + L-serine -> CMP + H+ + Phosphatidylserine (15-methyl-hexadecanoyl, iso-C17) in the cytosol. isoheptadecanoyl-CDPdiacylglycerol-serine O-phosphatidyltransferase, encoded by g.1051.peg.1973.
- H+ + Phosphatidylserine (15-methyl-hexadecanoyl, iso-C17) -> CO2 + Phosphatidylethanolamine (15-methyl-hexadecanoyl, iso-C17) in the cytosol. isoheptadecanoyl-phosphatidylserine decarboxylase, encoded by g.1051.peg.5069.
- H2O + 1,2-diisoheptadecanoyl-sn-glycerol 3-phosphate (15-methyl-hexadecanoyl, iso-C17) -> 1,2-Diisoheptadecanoyl-sn-glycerol + phosphate in the cytosol. isoheptadecanoyl-phosphatidic acid phosphatase, no gene assigned.
- 1,2-Diisoheptadecanoyl-sn-glycerol + ATP -> ADP + H+ + 1,2-diisoheptadecanoyl-sn-glycerol 3-phosphate (15-methyl-hexadecanoyl, iso-C17) in the cytosol. isoheptadecanoyl-Diacylglycerol kinase, encoded by g.1051.peg.1566.
- CTP + Glycerol 3-phosphate + H+ -> CDPglycerol + Diphosphate in the cytosol. glycerol-3-phosphate cytidylyltransferase (EC 2.7.7.39), encoded by unknown gene.
- Glycerol 3-phosphate + NAD+ <-> Dihydroxyacetone phosphate + H+ + NADH in the cytosol. Glycerol-3-Phosphate Dehydrogenase (NAD) (EC 1.1.1.8, 1.1.1.94), encoded by g.1051.peg.1994 or g.1051.peg.1994.
- Dihydroxyacetone phosphate + H2O -> glycerone + phosphate in the cytosol. Alkaline Phosphatase (EC 3.1.3, 3.1.3.1, 3.1.3.2), encoded by g.1051.peg.4600 or g.1051.peg.1043 or g.1051.peg.274.
- Glycerol 3-phosphate + NADP+ <-> Dihydroxyacetone phosphate + H+ + NADPH in the cytosol. glycerol-3-phosphate dehydrogenase (NADP) (EC 1.1.1.94), encoded by g.1051.peg.1994 or g.1051.peg.1994.
- Glycerol 3-phosphate + Ubiquinone-8 -> Dihydroxyacetone phosphate + Ubiquinol-8 in the cytosol. glycerol-3-phosphate dehydrogenase (ubiquinone-8), encoded by g.1051.peg.4408.
- Glycerol 3-phosphate + Menaquinone 8 -> Dihydroxyacetone phosphate + Menaquinol 8 in the cytosol. glycerol-3-phosphate dehydrogenase (menaquinone-8), encoded by g.1051.peg.4408.
- 2-Demethylmenaquinone 8 + Glycerol 3-phosphate -> 2-Demethylmenaquinol 8 + Dihydroxyacetone phosphate in the cytosol. glycerol-3-phosphate dehydrogenase (demethylmenaquinone-8) (EC 1.1.99.5), encoded by g.1051.peg.4408.
- FAD + Glycerol 3-phosphate -> Dihydroxyacetone phosphate + FADH2 in the cytosol. glycerol 3 phosphate dehydrogenase FAD irreversible, encoded by g.1051.peg.4408 or g.1051.peg.3428.
- CDP-1,2-dioctadecanoylglycerol + L-serine -> CMP + H+ + phosphatidylserine (dioctadecanoyl, n-C18:0) in the cytosol. Phosphatidylserine syntase (n-C18:0) (EC 2.7.8.8), encoded by g.1051.peg.1973.
- H+ + phosphatidylserine (dioctadecanoyl, n-C18:0) -> CO2 + phosphatidylethanolamine (dioctadecanoyl, n-C18:0) in the cytosol. Phosphatidylserine decarboxylase (n-C18:0) (EC 4.1.1.65), encoded by g.1051.peg.5069.
- Acetyl-CoA + H2O + 2,3,4,5-Tetrahydrodipicolinate <-> N Acetyl L 2 amino 6 oxopimelate + CoA in the cytosol. apolipoprotein N acyl transferase, encoded by g.1051.peg.3323.
- 1,2-Diacyl-sn-glycerol (didodecanoyl, n-C12:0) + ATP -> ADP + H+ + 1,2-didodecanoyl-sn-glycerol 3-phosphate in the cytosol. diacylglycerol kinase (n-C12:0), encoded by g.1051.peg.1566.
- 1,2-Diacyl-sn-glycerol (ditetradecanoyl, n-C14:0) + ATP -> ADP + H+ + 1,2-ditetradecanoyl-sn-glycerol 3-phosphate in the cytosol. diacylglycerol kinase (n-C14:0), encoded by g.1051.peg.1566.
- 1,2-Diacyl-sn-glycerol (ditetradec-7-enoyl, n-C14:1) + ATP -> ADP + H+ + 1,2-ditetradec-7-enoyl-sn-glycerol 3-phosphate in the cytosol. diacylglycerol kinase (n-C14:1), encoded by g.1051.peg.1566.
- 1,2-Diacyl-sn-glycerol (dihexadecanoyl, n-C16:0) + ATP -> ADP + H+ + 1,2-dihexadecanoyl-sn-glycerol 3-phosphate in the cytosol. diacylglycerol kinase (n-C16:0) (EC 2.7.1.107), encoded by g.1051.peg.1566.
- 1,2-Diacyl-sn-glycerol (dihexadec-9-enoyl, n-C16:1) + ATP -> ADP + H+ + 1,2-dihexadec-9-enoyl-sn-glycerol 3-phosphate in the cytosol. diacylglycerol kinase (n-C16:1), encoded by g.1051.peg.1566.
- 1,2-Diacyl-sn-glycerol (dioctadecanoyl, n-C18:0) + ATP -> ADP + H+ + 1,2-dioctadecanoyl-sn-glycerol 3-phosphate in the cytosol. diacylglycerol kinase (n-C18:0), encoded by g.1051.peg.1566.
- 1,2-Diacyl-sn-glycerol (dioctadec-11-enoyl, n-C18:1) + ATP -> ADP + H+ + 1,2-dioctadec-11-enoyl-sn-glycerol 3-phosphate in the cytosol. diacylglycerol kinase (n-C18:1), encoded by g.1051.peg.1566.
- sn-Glycero-3-phosphocholine + H2O -> Choline + Glycerol 3-phosphate + H+ in the cytosol. Glycerophosphodiester Phosphodiesterase (Glycerophosphocholine) (EC 3.1.4.2, 3.1.4.46), encoded by g.1051.peg.1667 or g.1051.peg.2431 or g.1051.peg.4772 or g.1051.peg.5470 or g.1051.peg.2408.
- 1,2-Dianteisopentadecanoyl-sn-glycerol + ATP -> ADP + H+ + 1,2-dianteisopentadecanoyl-sn-glycerol 3-phosphate (12-methyl-tetradecanoyl, anteiso-C15) in the cytosol. anteisopentadecanoyl-Diacylglycerol kinase, encoded by g.1051.peg.1566.
- 1,2-Diisohexadecanoyl-sn-glycerol + ATP -> ADP + H+ + 1,2-diisohexadecanoyl-sn-glycerol 3-phosphate (14-methyl-pentadecanoyl, iso-C16) in the cytosol. isohexadecanoyl-Diacylglycerol kinase, encoded by g.1051.peg.1566.
- 1,2-Diisopentadecanoyl-sn-glycerol + ATP -> ADP + H+ + 1,2-diisopentadecanoyl-sn-glycerol 3-phosphate (13-methyl-tetradecanoyl, iso-C15) in the cytosol. isopentadecanoyl-Diacylglycerol kinase, encoded by g.1051.peg.1566.
- 1,2-Diisotetradecanoyl-sn-glycerol + ATP -> ADP + H+ + 1,2-diisotetradecanoyl-sn-glycerol 3-phosphate (12-methyl-tridecanoyl, iso-C14) in the cytosol. isotetradecanoyl-Diacylglycerol kinase, encoded by g.1051.peg.1566.
- 1-Acyl-sn-glycero-3-phosphoethanolamine (n-C12:0) + H2O -> laurate + sn-Glycero-3-phosphoethanolamine + H+ in the cytosol. Lysophospholipase L1 (2-acylglycerophosphoethanolamine, n-C12:0), encoded by g.1051.peg.3328.
- sn-Glycero-3-phosphoethanolamine + H2O -> Ethanolamine + Glycerol 3-phosphate + H+ in the cytosol. Glycerophosphodiester phosphodiesterase (Glycerophosphoethanolamine) (EC 3.1.4.2, 3.1.4.46), encoded by g.1051.peg.1667 or g.1051.peg.4772 or g.1051.peg.2431 or g.1051.peg.5470 or g.1051.peg.2408.
- 1-Acyl-sn-glycero-3-phosphoethanolamine (n-C14:0) + H2O -> sn-Glycero-3-phosphoethanolamine + H+ + tetradecanoate (n-C14:0) in the cytosol. Lysophospholipase L1 (2-acylglycerophosphoethanolamine, n-C14:0), encoded by g.1051.peg.3328.
- 1-Acyl-sn-glycero-3-phosphoethanolamine (n-C14:1) + H2O -> sn-Glycero-3-phosphoethanolamine + H+ + tetradecenoate (n-C14:1) in the cytosol. Lysophospholipase L1 (2-acylglycerophosphoethanolamine, n-C14:1), encoded by g.1051.peg.3328.
- 1-Acyl-sn-glycero-3-phosphoethanolamine (n-C16:0) + H2O -> sn-Glycero-3-phosphoethanolamine + H+ + Hexadecanoate (n-C16:0) in the cytosol. Lysophospholipase L1 (2-acylglycerophosphoethanolamine, n-C16:0), encoded by g.1051.peg.3328.
- 1-Acyl-sn-glycero-3-phosphoethanolamine (n-C16:1) + H2O -> sn-Glycero-3-phosphoethanolamine + H+ + Hexadecenoate (n-C16:1) in the cytosol. Lysophospholipase L1 (2-acylglycerophosphoethanolamine, n-C16:1), encoded by g.1051.peg.3328.
- 1-Acyl-sn-glycero-3-phosphoethanolamine (n-C18:0) + H2O -> sn-Glycero-3-phosphoethanolamine + H+ + octadecanoate (n-C18:0) in the cytosol. Lysophospholipase L1 (2-acylglycerophosphoethanolamine, n-C18:0), encoded by g.1051.peg.3328.
- 1-Acyl-sn-glycero-3-phosphoethanolamine (n-C18:1) + H2O -> sn-Glycero-3-phosphoethanolamine + H+ + octadecenoate (n-C18:1) in the cytosol. Lysophospholipase L1 (2-acylglycerophosphoethanolamine, n-C18:1), encoded by g.1051.peg.3328.
- 1-Acyl-sn-glycero-3-phosphoglycerol (n-C12:0) + H2O -> laurate + Glycerophosphoglycerol + H+ in the cytosol. Lysophospholipase L1 (2-acylglycerophosphoglycerol, n-C12:0), encoded by g.1051.peg.3328.
- Glycerophosphoglycerol + H2O -> Glycerol 3-phosphate + Glycerol + H+ in the cytosol. Glycerophosphodiester phosphodiesterase (Glycerophosphoglycerol) (EC 3.1.4.46), encoded by g.1051.peg.5470 or g.1051.peg.2408 or g.1051.peg.1667 or g.1051.peg.4772 or g.1051.peg.2431.
- 1-Acyl-sn-glycero-3-phosphoglycerol (n-C14:0) + H2O -> Glycerophosphoglycerol + H+ + tetradecanoate (n-C14:0) in the cytosol. Lysophospholipase L1 (2-acylglycerophosphoglycerol, n-C14:0), encoded by g.1051.peg.3328.
- 1-Acyl-sn-glycero-3-phosphoglycerol (n-C14:1) + H2O -> Glycerophosphoglycerol + H+ + tetradecenoate (n-C14:1) in the cytosol. Lysophospholipase L1 (2-acylglycerophosphoglycerol, n-C14:1), encoded by g.1051.peg.3328.
- 1-Acyl-sn-glycero-3-phosphoglycerol (n-C16:0) + H2O -> Glycerophosphoglycerol + H+ + Hexadecanoate (n-C16:0) in the cytosol. Lysophospholipase L1 (2-acylglycerophosphoglycerol, n-C16:0), encoded by g.1051.peg.3328.
- 1-Acyl-sn-glycero-3-phosphoglycerol (n-C16:1) + H2O -> Glycerophosphoglycerol + H+ + Hexadecenoate (n-C16:1) in the cytosol. Lysophospholipase L1 (2-acylglycerophosphoglycerol, n-C16:1), encoded by g.1051.peg.3328.
- 1-Acyl-sn-glycero-3-phosphoglycerol (n-C18:0) + H2O -> Glycerophosphoglycerol + H+ + octadecanoate (n-C18:0) in the cytosol. Lysophospholipase L1 (2-acylglycerophosphoglycerol, n-C18:0), encoded by g.1051.peg.3328.
- 1-Acyl-sn-glycero-3-phosphoglycerol (n-C18:1) + H2O -> Glycerophosphoglycerol + H+ + octadecenoate (n-C18:1) in the cytosol. Lysophospholipase L1 (2-acylglycerophosphoglycerol, n-C18:1), encoded by g.1051.peg.3328.
- 2-dodecanoyl-sn-glycerol 3-phosphate + H2O -> laurate + Glycerol 3-phosphate + 2 H+ in the cytosol. Lysophospholipase L2 (2-acylglycerophosphotidate, n-C12:0) (EC 3.1.1.5), encoded by g.1051.peg.3328.
- 2-tetradecanoyl-sn-glycerol 3-phosphate + H2O -> Glycerol 3-phosphate + 2 H+ + tetradecanoate (n-C14:0) in the cytosol. Lysophospholipase L2 (2-acylglycerophosphotidate, n-C14:0) (EC 3.1.1.5), encoded by g.1051.peg.3328.
- 2-tetradec-7-enoyl-sn-glycerol 3-phosphate + H2O -> Glycerol 3-phosphate + 2 H+ + tetradecenoate (n-C14:1) in the cytosol. Lysophospholipase L2 (2-acylglycerophosphotidate, n-C14:1) (EC 3.1.1.5), encoded by g.1051.peg.3328.
- 2-hexadecanoyl-sn-glycerol 3-phosphate + H2O -> Glycerol 3-phosphate + 2 H+ + Hexadecanoate (n-C16:0) in the cytosol. Lysophospholipase L2 (2-acylglycerophosphotidate, n-C16:0) (EC 3.1.1.5), encoded by g.1051.peg.3328.
- 2-hexadec-9-enoyl-sn-glycerol 3-phosphate + H2O -> Glycerol 3-phosphate + 2 H+ + Hexadecenoate (n-C16:1) in the cytosol. Lysophospholipase L2 (2-acylglycerophosphotidate, n-C16:1), encoded by g.1051.peg.3328.
- 2-octadecanoyl-sn-glycerol 3-phosphate + H2O -> Glycerol 3-phosphate + 2 H+ + octadecanoate (n-C18:0) in the cytosol. Lysophospholipase L2 (2-acylglycerophosphotidate, n-C18:0) (EC 3.1.1.5), encoded by g.1051.peg.3328.
- 2-octadec-11-enoyl-sn-glycerol 3-phosphate + H2O -> Glycerol 3-phosphate + 2 H+ + octadecenoate (n-C18:1) in the cytosol. Lysophospholipase L2 (2-acylglycerophosphotidate, n-C18:1), encoded by g.1051.peg.3328.
- 2-Acyl-sn-glycero-3-phosphoethanolamine (n-C12:0) + H2O -> laurate + sn-Glycero-3-phosphoethanolamine + H+ in the cytosol. Lysophospholipase L2 (2-acylglycerophosphoethanolamine, n-C12:0), encoded by g.1051.peg.3328.
- 2-Acyl-sn-glycero-3-phosphoethanolamine (n-C14:0) + H2O -> sn-Glycero-3-phosphoethanolamine + H+ + tetradecanoate (n-C14:0) in the cytosol. Lysophospholipase L2 (2-acylglycerophosphoethanolamine, n-C14:0), encoded by g.1051.peg.3328.
- 2-Acyl-sn-glycero-3-phosphoethanolamine (n-C14:1) + H2O -> sn-Glycero-3-phosphoethanolamine + H+ + tetradecenoate (n-C14:1) in the cytosol. Lysophospholipase L2 (2-acylglycerophosphoethanolamine, n-C14:1), encoded by g.1051.peg.3328.
- 2-Acyl-sn-glycero-3-phosphoethanolamine (n-C16:0) + H2O -> sn-Glycero-3-phosphoethanolamine + H+ + Hexadecanoate (n-C16:0) in the cytosol. Lysophospholipase L2 (2-acylglycerophosphoethanolamine, n-C16:0) (EC 3.1.1.5), encoded by g.1051.peg.3328.
- 2-Acyl-sn-glycero-3-phosphoethanolamine (n-C16:1) + H2O -> sn-Glycero-3-phosphoethanolamine + H+ + Hexadecenoate (n-C16:1) in the cytosol. Lysophospholipase L2 (2-acylglycerophosphoethanolamine, n-C16:1), encoded by g.1051.peg.3328.
- 2-Acyl-sn-glycero-3-phosphoethanolamine (n-C18:0) + H2O -> sn-Glycero-3-phosphoethanolamine + H+ + octadecanoate (n-C18:0) in the cytosol. Lysophospholipase L2 (2-acylglycerophosphoethanolamine, n-C18:0) (EC 3.1.1.5), encoded by g.1051.peg.3328.
- 2-Acyl-sn-glycero-3-phosphoethanolamine (n-C18:1) + H2O -> sn-Glycero-3-phosphoethanolamine + H+ + octadecenoate (n-C18:1) in the cytosol. Lysophospholipase L2 (2-acylglycerophosphoethanolamine, n-C18:1), encoded by g.1051.peg.3328.
- 2-Acyl-sn-glycero-3-phosphoglycerol (n-C12:0) + H2O -> laurate + Glycerophosphoglycerol + H+ in the cytosol. Lysophospholipase L2 (2-acylglycerophosphoglycerol, n-C12:0), encoded by g.1051.peg.3328.
- 2-Acyl-sn-glycero-3-phosphoglycerol (n-C14:0) + H2O -> Glycerophosphoglycerol + H+ + tetradecanoate (n-C14:0) in the cytosol. Lysophospholipase L2 (2-acylglycerophosphoglycerol, n-C14:0), encoded by g.1051.peg.3328.
- 2-Acyl-sn-glycero-3-phosphoglycerol (n-C14:1) + H2O -> Glycerophosphoglycerol + H+ + tetradecenoate (n-C14:1) in the cytosol. Lysophospholipase L2 (2-acylglycerophosphoglycerol, n-C14:1), encoded by g.1051.peg.3328.
- 2-Acyl-sn-glycero-3-phosphoglycerol (n-C16:0) + H2O -> Glycerophosphoglycerol + H+ + Hexadecanoate (n-C16:0) in the cytosol. Lysophospholipase L2 (2-acylglycerophosphoglycerol, n-C16:0), encoded by g.1051.peg.3328.
- 2-Acyl-sn-glycero-3-phosphoglycerol (n-C16:1) + H2O -> Glycerophosphoglycerol + H+ + Hexadecenoate (n-C16:1) in the cytosol. Lysophospholipase L2 (2-acylglycerophosphoglycerol, n-C16:1), encoded by g.1051.peg.3328.
- 2-Acyl-sn-glycero-3-phosphoglycerol (n-C18:0) + H2O -> Glycerophosphoglycerol + H+ + octadecanoate (n-C18:0) in the cytosol. Lysophospholipase L2 (2-acylglycerophosphoglycerol, n-C18:0), encoded by g.1051.peg.3328.
- 2-Acyl-sn-glycero-3-phosphoglycerol (n-C18:1) + H2O -> Glycerophosphoglycerol + H+ + octadecenoate (n-C18:1) in the cytosol. Lysophospholipase L2 (2-acylglycerophosphoglycerol, n-C18:1), encoded by g.1051.peg.3328.
- CTP + O-phosphonatoethanaminium(1-) + H+ -> CDP-ethanolamine(1-) + Diphosphate in the cytosol. Phosphoethanolamine Cytidyltransferase (EC 2.7.7.14), encoded by g.1051.peg.38 or g.1051.peg.1206.